KBase model GCF_000020025.1: Inorganic Ion Transport and Metabolism
Organism: Nostoc punctiforme PCC 73102
13 reactions and 41 genes.
The model file names no subsystems; reactions are grouped by the subsystem or pathway that their identifiers have in BiGG, VMH, KEGG or MetaCyc, so a group may be only a fragment of its pathway.

- H+ [extracellular space] + Nitrite [extracellular space] <-> H+ [cytosol] + Nitrite [cytosol]. nitrite transport in via proton symport, reversible, encoded by NPUN_RS07750.
- H2O [cytosol] + ATP [cytosol] + Cd2+ [cytosol] -> ADP [cytosol] + Phosphate [cytosol] + H+ [cytosol] + Cd2+ [extracellular space]. Cadmium-translocating P-type ATPase (EC 3.6.3.3, 3.6.3.46, 3.A.3.-.-), encoded by NPUN_RS07335 and NPUN_RS20270 and NPUN_RS02795 and NPUN_RS02790 and NPUN_RS02770 and NPUN_RS02600.
- O2 + FMNH2 + Sulfoacetate -> H2O + Glyoxalate + FMN + H+ + Sulfite in the cytosol. FMNH2-dependent monooxygenase (sulfoacetate), encoded by NPUN_RS29780 and NPUN_RS03165 and NPUN_RS09415.
- H2O [cytosol] + ATP [cytosol] + Phosphate [extracellular space] <-> ADP [cytosol] + 2 Phosphate [cytosol] + H+ [cytosol]. phosphate-transporting ATPase (EC 3.6.3.27, 3.A.1.7.-, 7.3.2.1), encoded by NPUN_RS21485 and NPUN_RS20730 and NPUN_RS20745 and NPUN_RS28715 and NPUN_RS20740 and NPUN_RS20735 and NPUN_RS31460 and NPUN_RS04525 and NPUN_RS04530 and NPUN_RS28010 and NPUN_RS20750 and NPUN_RS24050 and NPUN_RS04535 and NPUN_RS24035 and NPUN_RS04540 and NPUN_RS31470 and NPUN_RS24045 and NPUN_RS24040.
- H2O [cytosol] + ATP [cytosol] + Zn2+ [extracellular space] -> ADP [cytosol] + Phosphate [cytosol] + Zn2+ [cytosol] + H+ [cytosol]. zinc transport via ABC system (EC 3.A.1.15.-, 7.2.2.s), encoded by NPUN_RS24895 and NPUN_RS23095.
- H2O [cytosol] + ATP [cytosol] + K+ [extracellular space] -> ADP [cytosol] + Phosphate [cytosol] + H+ [cytosol] + K+ [cytosol]. K(+)-importing ATPase (EC 3.6.3.10, 3.6.3.12, 7.2.2.d), encoded by (NPUN_RS01550 and NPUN_RS03640) or (NPUN_RS03630 and NPUN_RS01555) or (NPUN_RS01545 and NPUN_RS03650).
- O2 + Taurine + FMNH2 -> H2O + FMN + H+ + Sulfite + Aminoacetaldehyde in the cytosol. FMN-dependent monooxygenase (taurine) (EC 1.14.14.5), encoded by NPUN_RS29780 and NPUN_RS03165 and NPUN_RS09415.
- H2O [cytosol] + ATP [cytosol] + Sulfate [extracellular space] -> ADP [cytosol] + Phosphate [cytosol] + Sulfate [cytosol] + H+ [cytosol]. sulfate-transporting ATPase (EC 3.6.3.25), encoded by NPUN_RS27295 and NPUN_RS27300 and NPUN_RS18785 and NPUN_RS27305 and NPUN_RS24055.
- H2O [cytosol] + ATP [cytosol] + fe3 [extracellular space] -> ADP [cytosol] + Phosphate [cytosol] + H+ [cytosol] + fe3 [cytosol]. ATP phosphohydrolase (ferric-ion-transporting) (EC 3.6.3.30, 7.2.2.e), no gene assigned.
- H2O [cytosol] + ATP [cytosol] + Hg2+ [cytosol] -> ADP [cytosol] + Phosphate [cytosol] + H+ [cytosol] + Hg2+ [extracellular space]. Mercury (Hg+2) ABC transporter, encoded by NPUN_RS07335 and NPUN_RS20270 and NPUN_RS02770 and NPUN_RS02790 and NPUN_RS02795 and NPUN_RS02600.
- O2 + FMNH2 + ethanesulfonate -> H2O + FMN + H+ + Acetaldehyde + Sulfite in the cytosol. FMNH2-dependent monooxygenase (ethanesulfonate), encoded by NPUN_RS29780 and NPUN_RS03165 and NPUN_RS09415.
- H2O [cytosol] + ATP [cytosol] + H2S2O3 [extracellular space] -> ADP [cytosol] + Phosphate [cytosol] + H+ [cytosol] + H2S2O3 [cytosol]. thiosulfate transport via ABC system (EC 3.6.3.25, 7.3.2.d), encoded by (NPUN_RS27295 and NPUN_RS24055) or NPUN_RS18785.
- O2 + FMNH2 + Isethionate -> H2O + FMN + H+ + Sulfite + Glycolaldehyde in the cytosol. FMNH2-dependent monooxygenase (EC 1.14.14.5), encoded by NPUN_RS29780 and NPUN_RS03165 and NPUN_RS09415.